Glucosinolate biosynthesis in Pseudomonas putida (strain KT2440)
Subsystem of Path2Models BMID000000141875, a genome-scale metabolic model of Pseudomonas putida (strain KT2440). It holds 3 reactions and 4 genes.
The model assigns no subsystems; reactions are grouped by the KEGG pathway of their KEGG reaction, so a group may be only a fragment of its pathway. Arrows are two-way because the pipeline did not curate directions.

1. L-Valine:2-oxoglutarate aminotransferase (MNXR32586_i), EC 2.6.1.42, 2.6.1.6
   3-methyl-2-oxobutanoate + L-glutamate <-> L-valine zwitterion + 2-oxoglutarate  (intracellular)
   Genes: PP_3511 or PP_1872 or PP_4617 or MetaCyc_GIXO_3587_MONOMER

2. L-Isoleucine:2-oxoglutarate aminotransferase (MNXR31743_i), EC 2.6.1.42, 2.6.1.67
   2-oxoglutarate + L-isoleucine zwitterion <-> (S)-3-methyl-2-oxovalerate + L-glutamate  (intracellular)
   Genes: PP_3511 or PP_4617 or MetaCyc_GIXO_3587_MONOMER

3. L-Leucine:2-oxoglutarate aminotransferase (MNXR31792_i), EC 2.6.1.42, 2.6.1.6, 2.6.1.67
   4-methyl-2-oxopentanoate + L-glutamate <-> L-leucine zwitterion + 2-oxoglutarate  (intracellular)
   Genes: PP_3511 or PP_4617 or MetaCyc_GIXO_3587_MONOMER

Genes: PP_3511, PP_1872, PP_4617, MetaCyc_GIXO_3587_MONOMER